A KEGG organism pathway
Organism: Streptomyces sp. RLB1-33 (Prokaryotes > Bacteria > Actinomycetota > Streptomyces)
Derived from the reference map by orthology, which does not show that the pathway is active here.

## Genes
  HEP84_34265: MraY family glycosyltransferase [K02851; EC 2.7.8.33, 2.7.8.35]

This pathway is Exopolysaccharide biosynthesis - Streptomyces sp. RLB1-33.
KEGG pathway strl00543
Class: Metabolism > Glycan biosynthesis and metabolism

Extracellular polysaccharides or exopolysaccharides (EPS) are diverse macromolecules synthesized by microorganisms and secreted into the surrounding environment. Major parts of biofilms for bacterial communities are formed by exopolysaccharides, such as colonic acid, alginate, Psl polysaccharide, poly-N-acetyl-glucosamine and vibrio polysaccharide. Other examples of EPSs include amylovoran and stewartan in plant-pathogenic bacteria, as well as industrially used xanthan.
